AGORA2 Lactobacillus crispatus MV 3A US: Glyoxylate and dicarboxylate metabolism
Organism: Lactobacillus crispatus MV 3A US
7 reactions and 9 genes.
Reactions are grouped by the subsystem they have in other AGORA2 strains.

reaction | equation | compartment | EC | gene rule | PMID
3-Ethylmalate glyoxylate-lyase (CoA-butanoylating) | 3-Ethylmalate + CoA + H+ <=> Butanoyl-CoA + glyoxylate + H2O | cytoplasm | - | WP_005720202.1 or WP_005722335.1 | -
Glycolate dehydrogenase (NAD) | glyoxylate + H+ + NADH => glycolate + NAD+ | cytoplasm | 1.1.1.26 | (HMPREF0508_RS01720 and HMPREF0508_RS01720) or HMPREF0508_RS01720 | -
Glycolate Dehydrogenase (NADP) | glyoxylate + H+ + NADPH => glycolate + NADP+ | cytoplasm | 1.1.1.79 | HMPREF0508_RS01720 and HMPREF0508_RS01720 | -
Glycoaldehyde:CO2 ligase | CO2 + glycolaldehyde => H+ + 3-hydroxypyruvate | cytoplasm | 4.1.1.40 | HMPREF0508_RS06505 or HMPREF0508_RS06510 | -
hydroxypyruvate isomerase | 3-hydroxypyruvate <=> 2-Hydroxy-3-oxopropanoate | cytoplasm | 5.3.1.22 | E6A57_RS06385 [WP_005719224.1] | -
Glycerate Kinase | ATP + D-glycerate => D-Glycerate 2-phosphate + ADP + H+ | cytoplasm | 2.7.1.165, 2.7.1.31 | WP_005722309.1 or HMPREF0508_RS03565 | -
Phosphoglycolate Phosphatase | 2-phosphonatoglycolate(3-) + H2O => glycolate + phosphate | cytoplasm | 3.1.3.18 | HMPREF0508_RS07410 | -

Genes: WP_005720202.1, WP_005722335.1, HMPREF0508_RS06505, HMPREF0508_RS06510, WP_005722309.1, HMPREF0508_RS03565, HMPREF0508_RS01720, E6A57_RS06385, HMPREF0508_RS07410